One subsystem of EMBL GEMs Bacillus infantis NRRL B 14911, a genome-scale metabolic model of Bacillus infantis NRRL B 14911: 3 reactions and 3 genes.
The model file names no subsystems; reactions are grouped by the subsystem or pathway that their identifiers have in BiGG, VMH, KEGG or MetaCyc, so a group may be only a fragment of its pathway.

reaction | equation | compartment | EC | gene rule | PMID
Glutamine synthetase | ATP + L-Glutamate + Ammonium => ADP + L-Glutamine + H+ + Phosphate | cytosol | 6.3.1.2 | glnA [WP_009791587_1] or glnA [WP_009794619_1] | -
Glutaminase | L-Glutamine + H2O => L-Glutamate + Ammonium | cytosol | 6.3.5.5 | WP_009792504.1 | -
Glutamate dehydrogenase  NAD | L-Glutamate + H2O + NAD+ => 2-Oxoglutarate + H+ + NADH + Ammonium | cytosol | 1.4.1.4 | ACZZZ1_RS17035 [WP_009794817_1] | -

Subsystem: Glutamate metabolism